A KEGG organism pathway
Organism: Acinetobacter sp. NyZ410 (Prokaryotes > Bacteria > other Gammaproteobacteria > Acinetobacter)
The steps and any description are KEGG's general ones. This genome's genes are matched to them by orthology.
Only part of this genome's gene assignments is listed here.

Reactions:
UDP-N-acetyl-alpha-D-glucosamine => UDP-3-O-(3-hydroxytetradecanoyl)-N-acetylglucosamine. (3R)-3-Hydroxytetradecanoyl-[acyl-carrier protein] + UDP-N-acetyl-alpha-D-glucosamine <=> Acyl-carrier protein + UDP-3-O-(3-hydroxytetradecanoyl)-N-acetylglucosamine (R04567, EC 2.3.1.129). Catalysed by UDP-N-acetylglucosamine acyltransferase: lpxA (MTO68_13020).
UDP-3-O-(3-hydroxytetradecanoyl)-N-acetylglucosamine => UDP-3-O-(3-hydroxytetradecanoyl)-D-glucosamine. UDP-3-O-(3-hydroxytetradecanoyl)-N-acetylglucosamine + H2O <=> UDP-3-O-(3-hydroxytetradecanoyl)-D-glucosamine + Acetate (R04587, EC 3.5.1.108). Catalysed by UDP-3-O-[3-hydroxymyristoyl] N-acetylglucosamine deacetylase: lpxC (MTO68_00820).
UDP-2,3-bis(3-hydroxytetradecanoyl)glucosamine + Lipid X => Lipid A disaccharide. UDP-2,3-bis(3-hydroxytetradecanoyl)glucosamine + Lipid X <=> UDP + Lipid A disaccharide (R04606, EC 2.4.1.182). Catalysed by lipid-A-disaccharide synthase: lpxB (MTO68_13110).
Lipid A disaccharide => 2,3,2'3'-Tetrakis(3-hydroxytetradecanoyl)-D-glucosaminyl-1,6-beta-D-glucosamine 1,4'-bisphosphate. ATP + Lipid A disaccharide <=> ADP + 2,3,2'3'-Tetrakis(3-hydroxytetradecanoyl)-D-glucosaminyl-1,6-beta-D-glucosamine 1,4'-bisphosphate (R04657, EC 2.7.1.130). Catalysed by tetraacyldisaccharide 4'-kinase: lpxK (MTO68_10665).

This pathway is Lipopolysaccharide biosynthesis - Acinetobacter sp. NyZ410.
KEGG pathway acny00540
Class: Metabolism > Glycan biosynthesis and metabolism

Lipopolysaccharide (LPS) is the major component of the outer membrane of Gram-negative bacteria consisting of three domains: a hydrophobic anchor called lipid A, a non-repeating core oligosaccharide (OS) and a repetitive glycan polymer called O-antigen or O-polysaccharide (O-PS). The enzymes for the biosynthesis of lipid A are well conserved among Gram-negative bacterial species. The core OS connecting lipid A with O-antigen is divided into inner and outer parts. Five core types, K-12 and R1-R4, are identified in Escherichia coli, with the common inner part composed of Kdo (ketodeoxyoctulosonic acid) and Hep (heptose) residues and the outer part made of various sugar residues. O-antigen is the most variable part used for serotyping of pathogenic Escherichia coli, where about 170 types are known. All three domains are involved in toxicity, pathogenicity, antimicrobial resistance and other activities.
